Cardiolipin Biosynthesis CL(18:1(9Z)/22:5(4Z,7Z,10Z,13Z,16Z)/22:5(7Z,10Z,13Z,16Z,19Z)/16:0) (SMP0079383, PW080399)

Organism: Bos taurus
Category: Metabolic
Propagated by homology from PW030062

Summary
Cardiolipin (CL) is an important component of the inner mitochondrial membrane where it constitutes about 20% of the total lipid composition. It is essential for the optimal function of numerous enzymes that are involved in mitochondrial energy metabolism. (Wikipedia) Cardiolipin biosynthesis occurs mainly in the mitochondria, but there also exists an alternative synthesis route for CDP-diacylglycerol that takes place in the endoplasmic reticulum. This second route may supplement this pathway. All membrane-localized enzymes are coloured dark green in the image. First, dihydroxyacetone phosphate (or glycerone phosphate) from glycolysis is used by the cytosolic enzyme glycerol-3-phosphate dehydrogenase [NAD(+)] to synthesize sn-glycerol 3-phosphate. Second, the mitochondrial outer membrane enzyme glycerol-3-phosphate acyltransferase esterifies an acyl-group to the sn-1 position of sn-glycerol 3-phosphate to form 1-acyl-sn-glycerol 3-phosphate (lysophosphatidic acid or LPA). Third, the enzyme 1-acyl-sn-glycerol-3-phosphate acyltransferase converts LPA into phosphatidic acid (PA or 1,2-diacyl-sn-glycerol 3-phosphate) by esterifying an acyl-group to the sn-2 position of the glycerol backbone. PA is then transferred to the inner mitochondrial membrane to continue cardiolipin synthesis. Fourth, magnesium-dependent phosphatidate cytidylyltransferase catalyzes the conversion of PA into CDP-diacylglycerol. Fifth, CDP-diacylglycerol--glycerol-3-phosphate 3-phosphatidyltransferase synthesizes phosphatidylglycerophosphate (PGP). Sixth, phosphatidylglycerophosphatase and protein-tyrosine phosphatase dephosphorylates PGP to form phosphatidylglycerol (PG). Last, cardiolipin synthase catalyzes the synthesis of cardiolipin by transferring a phosphatidyl group from a second CDP-diacylglycerol to PG. It requires a divalent metal cation cofactor.

Proteins
Glycerol-3-phosphate dehydrogenase [NAD(+)], cytoplasmic (GPD1, Q5EA88); Phosphatidate cytidylyltransferase 2 (CDS2, A0JNC1); Dihydroxyacetone phosphate acyltransferase (GNPAT, A4IF87); CDP-diacylglycerol--glycerol-3-phosphate 3-phosphatidyltransferase, mitochondrial (PGS1, Q2KJ28); CRLS1 protein (CRLS1, A5PJS7); Protein tyrosine phosphatase, mitochondrial 1 (PTPMT1, Q2NKZ7); 1-acyl-sn-glycerol-3-phosphate acyltransferase delta (AGPAT4, Q5E9R2)

Metabolites
CDP-DG(18:1(9Z)/22:5(4Z,7Z,10Z,13Z,16Z)); CDP-DG(22:5(7Z,10Z,13Z,16Z,19Z)/16:0); CL(18:1(9Z)/22:5(4Z,7Z,10Z,13Z,16Z)/22:5(7Z,10Z,13Z,16Z,19Z)/16:0); Coenzyme A; Cytidine monophosphate; Cytidine triphosphate; Dihydroxyacetone phosphate; Glycerol 3-phosphate; Hydrogen Ion; LPA(18:1(9Z)/0:0); NAD; NADH; Oleoyl-CoA; Osbondoyl-CoA; PA(18:1(9Z)/22:5(4Z,7Z,10Z,13Z,16Z)); PG(18:1(9Z)/22:5(4Z,7Z,10Z,13Z,16Z)); PGP(18:1(9Z)/22:5(4Z,7Z,10Z,13Z,16Z)); Phosphate; Pyrophosphate; Water

Reactions and transport
1. NADH + Dihydroxyacetone phosphate + Hydrogen Ion => NAD + Glycerol 3-phosphate; catalysed by Glycerol-3-phosphate dehydrogenase [NAD(+)], cytoplasmic (GPD1)
2. Oleoyl-CoA + Glycerol 3-phosphate => Coenzyme A + LPA(18:1(9Z)/0:0); catalysed by Dihydroxyacetone phosphate acyltransferase (GNPAT)
3. Osbondoyl-CoA + LPA(18:1(9Z)/0:0) => Coenzyme A + PA(18:1(9Z)/22:5(4Z,7Z,10Z,13Z,16Z)); catalysed by 1-acyl-sn-glycerol-3-phosphate acyltransferase delta (AGPAT4)
4. Transport: PA(18:1(9Z)/22:5(4Z,7Z,10Z,13Z,16Z)) [Mitochondrial Outer Membrane] => PA(18:1(9Z)/22:5(4Z,7Z,10Z,13Z,16Z)) [Mitochondrial Inner Membrane]
5. Cytidine triphosphate + PA(18:1(9Z)/22:5(4Z,7Z,10Z,13Z,16Z)) => CDP-DG(18:1(9Z)/22:5(4Z,7Z,10Z,13Z,16Z)) + Pyrophosphate; catalysed by Phosphatidate cytidylyltransferase 2 (CDS2); EC 2.7.7.41
6. CDP-DG(18:1(9Z)/22:5(4Z,7Z,10Z,13Z,16Z)) + Glycerol 3-phosphate => Cytidine monophosphate + PGP(18:1(9Z)/22:5(4Z,7Z,10Z,13Z,16Z)); catalysed by CDP-diacylglycerol--glycerol-3-phosphate 3-phosphatidyltransferase, mitochondrial (PGS1); EC 2.7.8.5
7. Water + PGP(18:1(9Z)/22:5(4Z,7Z,10Z,13Z,16Z)) => PG(18:1(9Z)/22:5(4Z,7Z,10Z,13Z,16Z)) + Phosphate; catalysed by Protein tyrosine phosphatase, mitochondrial 1 (PTPMT1)
8. PG(18:1(9Z)/22:5(4Z,7Z,10Z,13Z,16Z)) + CDP-DG(22:5(7Z,10Z,13Z,16Z,19Z)/16:0) => Cytidine monophosphate + CL(18:1(9Z)/22:5(4Z,7Z,10Z,13Z,16Z)/22:5(7Z,10Z,13Z,16Z,19Z)/16:0); catalysed by CRLS1 protein (CRLS1)

Linked pathways
Glycolysis via Dihydroxyacetone phosphate

References
PMID 22409430